One subsystem of 2702.338 (emmamglass/Gardnerella_Pangenome), a genome-scale metabolic model of Gardnerella vaginalis: 14 reactions and 11 genes.
The model file names no subsystems; reactions are grouped by the subsystem or pathway that their identifiers have in BiGG, VMH, KEGG or MetaCyc, so a group may be only a fragment of its pathway.
Gene identifiers with a prefix, such as lagg:B0E33_10030, appear to be sequence matches in KEGG and can belong to other species.

- 4-Guanidinobutanamide + H2O → 4-Guanidinobutanoate + NH3 in the cytosol. 4-Guanidinobutanamide amidohydrolase (EC 3.5.1.4), encoded by lagg:B0E33_10030 or vei:Veis_0353.
- O2 + gamma-L-Glutamylputrescine + H2O → gamma-glutamyl-gamma-butyraldehyde + H2O2 + NH3 in the cytosol. rxn05124 (EC 1.4.3.-, 1.4.3.M3), encoded by bac:BamMC406_5161.
- Putrescine + Acetyl-CoA → N-Acetylputrescine + CoA + H+ in the cytosol. Acetyl-Coa:Putrescine N-Acetyltransferase (EC 2.3.1.57), encoded by vmi:AL543_00640.
- trans-4-Hydroxy-L-proline + NAD ⇌ 3-Hydroxy-L-1-pyrroline-5-carboxylate + NADH + 2 H+ in the cytosol. HPROa (EC 1.5.1.2), encoded by gva:HMPREF0424_0647.
- NADP + trans-4-Hydroxy-L-proline ⇌ NADPH + 2 H+ + 3-Hydroxy-L-1-pyrroline-5-carboxylate in the cytosol. L-hydroxyproline dehydrogenase (NADP) (EC 1.5.1.2), encoded by gva:HMPREF0424_0647.
- (2S,4R)-2-amino-4-hydroxypentanedioate + 2-Oxoglutarate ⇌ (2R)-2-hydroxy-4-oxopentanedioate + L-Glutamate in the cytosol. L-erythro-4-Hydroxyglutamate:2-oxoglutarate aminotransferase (EC 2.6.1.1, 2.6.1.23), encoded by gva:HMPREF0424_1220.
- ATP + L-Glutamate ⇌ L-Glutamyl 5-phosphate + ADP in the cytosol. ATP-L-glutamate 5-phosphotransferase (EC 2.7.2.11), encoded by gva:HMPREF0424_1221.
- NADPH + H+ + L-Glutamyl 5-phosphate → L-Glutamate5-semialdehyde + NADP + Phosphate in the cytosol. Glutamate-5-Semialdehyde Dehydrogenase, Glyoxysome (EC 1.2.1.41), encoded by gva:HMPREF0424_1018.
- L-Arginine + H2O ⇌ Ornithine + Urea in the cytosol. L-Arginine amidinohydrolase (EC 3.5.3.1), no gene assigned.
- Ornithine → L-Proline + NH3 in the cytosol. L-Ornithine Ammonia-Lyase (Cyclizing; L-Proline-Forming) (EC 4.3.1.12), encoded by car:cauri_1343.
- NADP + L-Proline ⇌ 1-Pyrroline-5-carboxylate + NADPH + 2 H+ in the cytosol. 1-pyrroline-5-carboxylate reductase (EC 1.5.1.2), encoded by gva:HMPREF0424_0647.
- NAD + L-Proline ⇌ NADH + 2 H+ + 1-Pyrroline-5-carboxylate in the cytosol. 1-pyrroline-5-carboxylate reductase (EC 1.5.1.2), encoded by gva:HMPREF0424_0647.
- L-Proline → H2O in the cytosol. rxn05776 (EC 3.4.11.5), encoded by rsa:RSal33209_1811.
- L-Proline → D-Proline in the cytosol. Proline Racemase (EC 5.1.1.4), encoded by hdi:HDIA_0807.

Genes: gva:HMPREF0424_1221, lagg:B0E33_10030, vei:Veis_0353, bac:BamMC406_5161, vmi:AL543_00640, gva:HMPREF0424_0647, car:cauri_1343, gva:HMPREF0424_1018, gva:HMPREF0424_1220, rsa:RSal33209_1811, hdi:HDIA_0807

Subsystem: Arginine and proline metabolism